One subsystem of 1262953.0 (lanl/friendlyNets), a genome-scale metabolic model of Ruminococcus sp. CAG:254: 6 reactions and 5 genes.
The model file names no subsystems; reactions are grouped by the subsystem or pathway that their identifiers have in BiGG, VMH, KEGG or MetaCyc, so a group may be only a fragment of its pathway.

1. sedoheptulose-7-phosphate:D-glyceraldehyde-3-phosphate glyceronetransferase, EC 2.2.1.2
   D-fructose-6-phosphate + D-Erythrose4-phosphate => Glyceraldehyde3-phosphate + Sedoheptulose7-phosphate  (cytosol)

2. Sedoheptulose-7-phosphate:D-glyceraldehyde-3-phosphate glycolaldehyde transferase, EC 2.2.1.1
   Sedoheptulose7-phosphate + Glyceraldehyde3-phosphate <=> ribose-5-phosphate + D-Xylulose5-phosphate  (cytosol)
   Genes: CCZ83575.1 or CCZ83576.1

3. D-ribose-5-phosphate aldose-ketose-isomerase, EC 5.3.1.6
   ribose-5-phosphate <=> D-Ribulose5-phosphate  (cytosol)
   Genes: CCZ84470.1

4. D-Ribulose-5-phosphate 3-epimerase, EC 5.1.3.1
   D-Ribulose5-phosphate <=> D-Xylulose5-phosphate  (cytosol)
   Genes: CCZ83600.1

5. ATP:D-ribose-5-phosphate diphosphotransferase, EC 2.7.6.1
   ATP + ribose-5-phosphate <=> AMP + H+ + PRPP  (cytosol)
   Genes: CCZ83962.1

6. D-Ribose 1,5-phosphomutase, EC 5.4.2.2, 5.4.2.7
   Ribose 1-phosphate => ribose-5-phosphate  (cytosol)

Genes: CCZ84470.1, CCZ83600.1, CCZ83962.1, CCZ83575.1, CCZ83576.1

Subsystem: Pentose phosphate pathway